Caprolactam degradation in Toxoplasma gondii ME49
Subsystem of model_tgondii_dss (BioSystemsUM/merlinv4_paper), a genome-scale metabolic model of Toxoplasma gondii ME49. It holds 3 reactions and 2 genes.

reaction | equation | compartment | EC | gene rule | PMID
R06942__in: 5-Carboxy-2-pentenoyl-CoA + H2O <=> (3S)-3-Hydroxyadipyl-CoA | H2O + 5-Carboxy-2-pentenoyl-CoA ⇌ (3S)-3-Hydroxyadipyl-CoA | inside | 4.2.1.17 | TGME49_224090 | -
R06941__in: (3S)-3-Hydroxyadipyl-CoA + NAD+ <=> 3-Oxoadipyl-CoA + NADH + H+ | (3S)-3-Hydroxyadipyl-CoA + NAD+ ⇌ H+ + 3-Oxoadipyl-CoA + NADH | inside | 1.1.1.35, 1.1.1.157 | TGME49_232090 | -
R05098__in: 6-Hydroxyhexan-6-olide <=> Adipate semialdehyde | 6-Hydroxyhexan-6-olide ⇌ Adipate semialdehyde | inside | - | - | -

Genes: TGME49_224090, TGME49_232090